A KEGG organism pathway
Organism: Brucella pinnipedialis 6/566 (Prokaryotes > Bacteria > Alphaproteobacteria > Brucella)
Genes are placed on KEGG's reference pathway by orthology. The organism may not use every step.

Reaction sequence 1
Step 1: Sulfate => Adenylyl sulfate. ATP + Sulfate <=> Diphosphate + Adenylyl sulfate (R00529, EC 2.7.7.4). Catalysed by bifunctional enzyme CysN/CysC: cysC (DK65_1176); sulfate adenylyltransferase subunit 2: cysD (DK65_1178).
Step 2: Adenylyl sulfate => 3'-Phosphoadenylyl sulfate. ATP + Adenylyl sulfate <=> ADP + 3'-Phosphoadenylyl sulfate (R00509, EC 2.7.1.25). Catalysed by bifunctional enzyme CysN/CysC: cysC.
Step 3: 3'-Phosphoadenylyl sulfate => Sulfite. Thioredoxin + 3'-Phosphoadenylyl sulfate <=> Thioredoxin disulfide + Sulfite + Adenosine 3',5'-bisphosphate (R02021, EC 1.8.4.8). Catalysed by phosphoadenosine phosphosulfate reductase: DK65_1187.
Step 4: Sulfite => Hydrogen sulfide. Hydrogen sulfide + 3 NADP+ + 3 H2O <=> Sulfite + 3 NADPH + 3 H+ (R00858, EC 1.8.1.2). Catalysed by sulfite reductase (NADPH) flavoprotein alpha-component: DK65_2241; sulfite reductase (NADPH) hemoprotein beta-component: DK65_1188.

Further reactions
* Thiosulfate => Tetrathionate. 2 Thiosulfate + 2 Ferricytochrome c <=> Tetrathionate + 2 Ferrocytochrome c (R00029, EC 1.8.2.2). Catalysed by thiosulfate dehydrogenase: DK65_2135.
* Hydrogen sulfide => L-Cysteine. O-Acetyl-L-serine + Hydrogen sulfide <=> L-Cysteine + Acetate (R00897, EC 2.5.1.47). Catalysed by cysteine synthase: cysK (DK65_1562), DK65_324.

This pathway is Sulfur cycle - Brucella pinnipedialis 6/566.
KEGG pathway bpv01320
Class: Pathway map

Modules complete in this genome
* Cysteine biosynthesis, serine => cysteine (M00021)
* Assimilatory sulfate reduction, sulfate => H2S (M00176)
